SRR9220617.asm1 (Gibbons-Lab/2021_microbiome_course_data): Methionine Metabolism
Organism: an organism or community that the file does not name
32 reactions and 27 genes.
The model file names no subsystems; reactions are grouped by the subsystem or pathway that their identifiers have in BiGG, VMH, KEGG or MetaCyc, so a group may be only a fragment of its pathway.

1. Acireductone dioxygenase, EC 1.13.11.54
   1,2-Dihydroxy-5-(methylthio)pent-1-en-3-one + O2 => 4-Methylthio-2-oxobutanoate + Formate + H+  (cytosol)
   Rhea 24504, 24505; KEGG R07364; MetaNetX MNXR95227

2. Methionine transaminase, EC 2.6.1.5, 2.6.1.57
   4-Methylthio-2-oxobutanoate + L-Glutamate <=> 2-Oxoglutarate + H+ + L-Methionine  (cytosol)
   Genes: k141_188_48 or k141_98_188
   Rhea 25796, 25797; KEGG R07396; MetaNetX MNXR95923

3. Methionine adenosyltransferase, EC 2.5.1.6
   ATP + H2O + L-Methionine => S-Adenosyl-L-methionine + Phosphate + Diphosphate  (cytosol)
   Genes: k141_165_36
   Rhea 21080, 21081; KEGG R00177; MetaNetX MNXR101407

4. Cytosine 5 methyltransferase, EC 2.1.1.37
   S-Adenosyl-L-methionine + Cytosine <=> 5-Methylcytosine + S-Adenosyl-L-homocysteine + H+  (cytosol)
   Genes: k141_220_1 or k141_51_346
   MetaNetX MNXR97062

5. S-adenosylhomocysteine nucleosidase, EC 3.2.2.9
   S-Adenosyl-L-homocysteine + H2O => Adenine + S-Ribosyl-L-homocysteine  (cytosol)
   Genes: k141_86_322 or k141_86_323
   Rhea 17805, 17806; KEGG R00194; MetaNetX MNXR95625

6. S-ribosylhomocysteine cleavage enzyme, EC 4.4.1.21
   S-Ribosyl-L-homocysteine => 4,5-dihydroxy-2,3-pentanedione + L-Homocysteine  (cytosol)
   Genes: k141_165_310
   Rhea 17753, 17754; KEGG R01291; MetaNetX MNXR104026

7. Autoinducer-2 kinase
   ATP + 4,5-dihydroxy-2,3-pentanedione => ADP + (4S)-4-hydroxy-5-phosphonooxypentane-2,3-dione + H+  (cytosol)
   Genes: k141_121_36

8. Phospho-AI-2 isomerase
   (4S)-4-hydroxy-5-phosphonooxypentane-2,3-dione => 3-hydroxy-5-phosphonooxypentane-2,4-dione  (cytosol)
   Genes: k141_121_29

9. 3-hydroxy-2,4-pentadione 5-phosphate thiolase
   Coenzyme A + 3-hydroxy-5-phosphonooxypentane-2,4-dione => Acetyl-CoA + Dihydroxyacetone phosphate  (cytosol)
   Genes: k141_121_30

10. Homoserine O trans acetylase, EC 2.3.1.31
   Acetyl-CoA + L-Homoserine => O Acetyl L homoserine + Coenzyme A  (cytosol)
   Genes: k141_124_3 or k141_188_2
   Rhea 13701, 13702; KEGG R01776; MetaNetX MNXR100736

11. O acetylhomoserine  thiol  lyase, EC 2.5.1.49
   O Acetyl L homoserine + Methanethiol => Acetate + H+ + L-Methionine  (cytosol)
   Genes: k141_139_85
   Rhea 10048, 10049; KEGG R00651; MetaNetX MNXR95634

12. Metb1 (rev), EC 2.5.1.48
   O Acetyl L homoserine + L-Cysteine <=> Acetate + L-Cystathionine + H+  (cytosol)
   Genes: k141_87_108
   Rhea 30931, 30932; KEGG R03217; MetaNetX MNXR95637

13. Cystathionine g lyase, EC 4.4.1.1
   L-Cystathionine + H2O => 2-Oxobutanoate + L-Cysteine + Ammonium  (cytosol)
   Genes: k141_124_3 or k141_87_108
   Rhea 14005, 14006; KEGG R01001; MetaNetX MNXR97012

14. O-succinylhomoserine lyase (L-cysteine), EC 2.5.1.48
   L-Cysteine + O-Succinyl-L-homoserine => L-Cystathionine + H+ + Succinate  (cytosol)
   Genes: k141_87_108
   Rhea 20397, 20398; KEGG R03260; MetaNetX MNXR104380

15. Cystathionine b-lyase, EC 4.4.1.8
   L-Cystathionine + H2O => L-Homocysteine + Ammonium + Pyruvate  (cytosol)
   Genes: k141_124_3 or k141_51_11 or k141_87_108
   Rhea 13965, 13966; KEGG R01286; MetaNetX MNXR96469

16. Adenosylhomocysteinase, EC 3.3.1.1
   S-Adenosyl-L-homocysteine + H2O <=> Adenosine + L-Homocysteine  (cytosol)
   Genes: k141_86_322
   Rhea 21708, 21709; KEGG R00192; MetaNetX MNXR95492

17. Cystathionine beta synthase, EC 4.2.1.22
   L-Homocysteine + L-Serine => L-Cystathionine + H2O  (cytosol)
   Genes: k141_139_85
   Rhea 10112, 10113; KEGG R01290; MetaNetX MNXR97019

18. Homocysteine S-methyltransferase, EC 2.1.1.10
   S-Adenosyl-L-methionine + L-Homocysteine => S-Adenosyl-L-homocysteine + H+ + L-Methionine  (cytosol)
   Genes: k141_188_8 or k141_86_247
   Rhea 21820, 21821; KEGG R00650; MetaNetX MNXR100577

19. Methionine g lyase, EC 4.4.1.11
   H2O + L-Methionine => 2-Oxobutanoate + Methanethiol + Ammonium  (cytosol)
   Genes: k141_87_108
   Rhea 23800, 23801; KEGG R00654; MetaNetX MNXR101474

20. MS_1
   L-Homocysteine + 5 Methyltetrahydropteroyltri L glutamate C25H36N8O12 <=> Tetrahydropteroyltri L glutamate C24H34N8O12 + L-Methionine  (cytosol)
   Genes: k141_0_103

21. Homocysteine Methyltransferase, EC 2.1.1.10
   L-Homocysteine + S-Methyl-L-methionine => H+ + 2 L-Methionine  (cytosol)
   Rhea 26337, 26338; KEGG R11063; MetaNetX MNXR100578

22. Methionine synthase, EC 2.1.1.13
   5-Methyltetrahydrofolate + L-Homocysteine => H+ + L-Methionine + 5,6,7,8-Tetrahydrofolate  (cytosol)
   Genes: k141_188_8 or k141_26_60 or (k141_188_8 and k141_26_60)
   Rhea 11172, 11173; KEGG R00946; MetaNetX MNXR101481

23. 5 methyltetrahydropteroyltriglutamate homocysteine S methyltransferase, EC 2.1.1.14
   L-Homocysteine + 5 Methyltetrahydropteroyltri L glutamate C25H36N8O12 => Tetrahydropteroyltri L glutamate C24H34N8O12 + L-Methionine  (cytosol)
   Genes: k141_26_60
   Rhea 21196, 21197; KEGG R04405; MetaNetX MNXR101555

24. O succinylhomoserine lyase  H2S, EC 2.5.1.-, 2.5.1.48
   Hydrogen sulfide + O-Succinyl-L-homoserine <=> L-Homocysteine + Succinate + H+  (cytosol)
   Genes: k141_124_3 or k141_87_108
   Rhea 27826, 27827; KEGG R01288; MetaNetX MNXR104382

25. O-succinylhomoserine lyase (H2S), EC 2.5.1.-, 2.5.1.48
   Hydrogen sulfide + O-Succinyl-L-homoserine <=> H+ + L-Homocysteine + Succinate  (cytosol)
   Genes: k141_124_3 or k141_87_108
   Rhea 27826, 27827; KEGG R01288; MetaNetX MNXR104382

26. O acetylhomoserine  thiol  lyase, EC 2.5.1.49
   O Acetyl L homoserine + Hydrogen sulfide => Acetate + H+ + L-Homocysteine  (cytosol)
   Genes: k141_124_3 or k141_87_108
   Rhea 27822, 27823; KEGG R01287; MetaNetX MNXR95631

27. 4,5-dihydroxy-2,3-pentanedione cyclization (spontaneous)
   4,5-dihydroxy-2,3-pentanedione => (2R,4S)-2-methyl-2,4-dihydroxydihydrofuran-3-one  (cytosol)
   Genes: none (spontaneous)
   Rhea 35155, 35156; MetaNetX MNXR97442

28. (2R,4S)-2-methyl-2,3,3,4-tetrahydroxytetrahydrofuran synthesis (spontaneous)
   H2O + (2R,4S)-2-methyl-2,4-dihydroxydihydrofuran-3-one => (2R,4S)-2-methyl-2,3,3,4-tetrahydroxytetrahydrofuran  (cytosol)
   Genes: none (spontaneous)
   Rhea 35159, 35160; MetaNetX MNXR101756

29. Homoserine O-succinyltransferase, EC 2.3.1.46
   L-Homoserine + Succinyl-CoA => Coenzyme A + O-Succinyl-L-homoserine  (cytosol)
   Genes: k141_188_2
   Rhea 22008, 22009; KEGG R01777; MetaNetX MNXR100741

30. O succinylhomoserine lyase  elimination   reversible, EC 2.5.1.48, 4.2.99.9
   H2O + O-Succinyl-L-homoserine => 2-Oxobutanoate + H+ + Ammonium + Succinate  (cytosol)
   Genes: k141_87_108
   KEGG R00999; MetaNetX MNXR104384

31. L-methionine-S-oxide reductase, EC 1.8.4.13, 1.8.4.14
   L-Methionine Sulfoxide + Reduced thioredoxin => H2O + L-Methionine + Oxidized thioredoxin  (cytosol)
   Genes: k141_34_16 or (k141_179_6 and k141_26_15) or (k141_179_6 and k141_33_6) or (k141_200_14 and k141_34_16) or (k141_200_14 and k141_51_219) or (k141_26_15 and k141_34_16) or (k141_26_15 and k141_51_219) or (k141_33_6 and k141_34_16) or (k141_33_6 and k141_51_219)
   KEGG R02025; MetaNetX MNXR101484

32. L-methionine-R-sulfoxide reductase, EC 1.8.4.14
   L-methionine-R-sulfoxide + Reduced thioredoxin => H2O + L-Methionine + Oxidized thioredoxin  (cytosol)
   Genes: k141_26_15 or k141_33_6 or k141_34_16 or k141_51_166 or (k141_200_14 and k141_34_16) or (k141_200_14 and k141_51_219) or (k141_26_15 and k141_34_16) or (k141_26_15 and k141_51_166) or (k141_26_15 and k141_51_219) or (k141_33_6 and k141_34_16) or (k141_33_6 and k141_51_166) or (k141_33_6 and k141_51_219)
   KEGG R07608; MetaNetX MNXR138594

Genes: k141_86_322, k141_86_323, k141_139_85, k141_124_3, k141_87_108, k141_121_36, k141_188_48, k141_98_188, k141_51_11, k141_220_1, k141_51_346, k141_188_8, k141_86_247, k141_188_2, k141_165_36, k141_26_60, k141_34_16, k141_179_6, k141_26_15, k141_33_6, k141_200_14, k141_51_219, k141_51_166, k141_0_103, k141_121_29, k141_121_30, k141_165_310